One subsystem of AGORA2 Helicobacter pylori 2018, a genome-scale metabolic model of Helicobacter pylori 2018, version 2.01: 7 reactions and 11 genes.
Reactions are grouped by the subsystem they have in other AGORA2 strains.

reaction | equation | compartment | EC | gene rule | PMID
hydroxyethylthiazole kinase | 4-Methyl-5-(2-hydroxyethyl)-thiazole + ATP => 4-Methyl-5-(2-phosphoethyl)-thiazole + ADP + H+ | cytoplasm | 2.7.1.50 | WP_014537239.1 or HP2018_RS04045 | -
thiamine-phosphate diphosphorylase | 2-Methyl-4-amino-5-hydroxymethylpyrimidine diphosphate + 4-Methyl-5-(2-phosphoethyl)-thiazole + H+ => Diphosphate + Thiamin monophosphate | cytoplasm | 2.5.1.3 | HP2018_RS04035 | -
Thiamine-phosphate diphosphorylase | 2-Methyl-4-amino-5-hydroxymethylpyrimidine diphosphate + 4-Methyl-5-[2-(phosphonooxy)ethyl]-1,3-thiazole-2-carboxylate + 2 H+ <=> CO2 + Diphosphate + Thiamin monophosphate | cytoplasm | - | 985080.3.852_5.peg | -
hydroxymethylpyrimidine kinase (ATP) | 4-Amino-5-hydroxymethyl-2-methylpyrimidine + ATP => 4-Amino-2-methyl-5-phosphomethylpyrimidine + ADP + H+ | cytoplasm | 2.7.1.49 | HP2018_RS04040 | -
phosphomethylpyrimidine kinase | 4-Amino-2-methyl-5-phosphomethylpyrimidine + ATP => 2-Methyl-4-amino-5-hydroxymethylpyrimidine diphosphate + ADP | cytoplasm | 2.7.4.7 | 985080.3.853_18.peg | -
thiazole phosphate synthesis | ATP + L-cysteine + 1-deoxy-D-xylulose 5-phosphate + L-tyrosine => 4-Hydroxy-benzyl alcohol + 4-Methyl-5-(2-phosphoethyl)-thiazole + L-alanine + AMP + CO2 + H2O + H+ + Diphosphate | cytoplasm | - | unknown gene and HP2018_RS03885 and unknown gene and (HP2018_RS04925 or HP2018_RS01115 or WP_001147566.1) and unknown genes | -
Thiamin Pyrophosphokinase (Ec 2.7.6.2) | ATP + Thiamin => AMP + H+ + Thiamine diphosphate | cytoplasm | 2.7.6.2 | HP2018_RS06175 | -

Genes: WP_014537239.1, HP2018_RS04045, HP2018_RS04040, 985080.3.853_18.peg, HP2018_RS03885, HP2018_RS04925, HP2018_RS01115, WP_001147566.1, HP2018_RS06175, HP2018_RS04035, 985080.3.852_5.peg

Subsystem: Thiamine metabolism